One subsystem of Genome-scale model of Yarrowia lipolytica W29 (yhong075-sketch/iyali26_gem), a genome-scale metabolic model of Yarrowia lipolytica: 15 reactions and 25 genes.

- UDP-D-glucose [cytoplasm] + 47 H2O [cytoplasm] => (1-3)-beta-D-glucan [endosome] + 92 H+_p+1 [cytoplasm] + UDP [cytoplasm]. 1,3-beta-glucan synthase (EC 2.4.1.34), encoded by YALI1_C01944g [YALI1C01944g] or YALI1_E25018g [YALI1E25018g].
- H2O + alpha,alpha-trehalose 6-phosphate + 2 H+_p+1 => phosphate + trehalose in the cytoplasm. trehalose-phosphatase (EC 3.1.3.12), encoded by YALI1_D17620g [YALI1D17620g].
- H2O + trehalose => 2 D-glucose in the cytoplasm. alpha,alpha-trehalase (EC 3.2.1.28), encoded by YALI1_D19108g [YALI1D19108g].
- D-glucose <=> D-Glucono-1,5-lactone in the cytoplasm. glucose 1-dehydrogenase (EC 1.1.1.47), encoded by COBRAProtein997 [YALI1D16144g].
- UDP-D-glucose [cytoplasm] => H+_p+1 [cytoplasm] + UDP [cytoplasm] + (1-6)-beta-D-glucan [endosome]. (1-6)-beta-glucan synthase, encoded by YALI1_C19943g [YALI1C19943g].
- UDP-D-glucose + D-glucose 6-phosphate => UDP + alpha,alpha-trehalose 6-phosphate in the cytoplasm. alpha,alpha-trehalose-phosphate synthase (UDP-forming) (EC 2.4.1.15), encoded by YALI1_D17620g [YALI1D17620g] and COBRAProtein163 [YALI1E17616g] and YALI1_E36568g [YALI1E36568g].
- (1-3)-beta-D-glucan + 94 H+_p+1 => 46 H2O + D-glucose in the extracellular. exo-1,3-beta-glucan glucohydrase (EC 3.2.1.58, 3.2.1.39), encoded by COBRAProtein302 [YALI1F08075g] or YALI1_B05024g [YALI1B05024g] or COBRAProtein297 [YALI1A06873g] or YALI1_C16932g [YALI1C16932g] or YALI1_B23300g [YALI1B23300g] or YALI1_E40502g [YALI1E40502g].
- UDP-D-glucose + H2O => H+_p+1 + UDP + glycogen in the cytoplasm. glycogen (starch) synthase (EC 2.4.1.11), encoded by (YALI1_C29104g [YALI1C29104g] and YALI1_F24667g [YALI1F24667g]) or (YALI1_F12176g [YALI1F12176g] and YALI1_F24667g [YALI1F24667g]).
- H2O + glycogen => D-glucose in the cytoplasm. glucan 1,4-alpha-glucosidase (EC 3.2.1.3), encoded by YALI1_A20063g [YALI1A20063g].
- phosphate + glycogen => D-glucose 1-phosphate in the cytoplasm. glycogen phosphorylase (EC 2.4.1.1), encoded by YALI1_F06351g [YALI1F06351g].
- H2O + cellobiose => 2 D-glucose in the cytoplasm. cellobiose glucohydrolase (EC 3.2.1.21), encoded by YALI1_F02592g [YALI1F02592g] or YALI1_D22997g [YALI1D22997g] or YALI1_B18845g [YALI1B18845g].
- UDP-D-glucuronate => CO2 + UDP-D-xylose in the cytoplasm. UDP-D-glucuronate carboxy-lyase (EC 4.1.1.35), encoded by YALI1_D06883g [YALI1D06883g].
- UDP-D-glucose + H2O => H+_p+1 + UDP + Amylose in the cytoplasm. UDP-glucose:glycogen 4-alpha-D-glucosyltransferase (EC 2.4.1.11), encoded by YALI1_F24667g [YALI1F24667g].
- Amylose => H2O + Starch in the cytoplasm. 1,4-alpha-D-Glucan:1,4-alpha-D-glucan 6-alpha-D-(1,4-alpha-D-glucano)-transferase (EC 2.4.1.18), encoded by COBRAProtein1033 [YALI1C09072g].
- H2O + Starch => D-glucose in the cytoplasm. 1,4-alpha-D-Glucan glucohydrolase (EC 3.2.1.3), encoded by YALI1_E06056g [YALI1E06056g].

Subsystem: Starch and sucrose metabolism